Pathway: Mismatch repair - Zymomonas mobilis subsp. mobilis ZM4
KEGG pathway zmo03430
Organism: Zymomonas mobilis subsp. mobilis ZM4 (Prokaryotes > Bacteria > Alphaproteobacteria > Zymomonas)
Genes are placed on KEGG's reference pathway by orthology. The organism may not use every step.
Class: Genetic Information Processing > Replication and repair

DNA mismatch repair (MMR) is a highly conserved biological pathway that plays a key role in maintaining genomic stability. MMR corrects DNA mismatches generated during DNA replication, thereby preventing mutations from becoming permanent in dividing cells. MMR also suppresses homologous recombination and was recently shown to play a role in DNA damage signaling. Defects in MMR are associated with genome-wide instability, predisposition to certain types of cancer including HNPCC, resistance to certain chemotherapeutic agents, and abnormalities in meiosis and sterility in mammalian systems. The Escherichia coli MMR pathway has been extensively studied and is well characterized. In E. coli, the mismatch-activated MutS-MutL-ATP complex licenses MutH to incise the nearest unmethylated GATC sequence. UvrD and an exonuclease generate a gap. This gap is filled by pol III and DNA ligase. The GATC sites are then methylated by Dam. Several human MMR proteins have been identified based on their homology to E. coli MMR proteins. These include human homologs of MutS and MutL. Although E. coli MutS and MutL proteins are homodimers, human MutS and MutL homologs are heterodimers. The role of hemimethylated dGATC sites as a signal for strand discrimination is not conserved from E. coli to human. Human MMR is presumed to be nick-directed in vivo, and is thought to discriminate daughter and template strands using a strand-specific nick.

## Genes
  ZMO1907: DNA mismatch repair protein MutS [K03555]
  ZMO0354: DNA mismatch repair protein MutL [K03572]
  ZMO0574: UvrD/REP helicase [K03657; EC 5.6.2.4]
  ZMO0300: exodeoxyribonuclease VII, large subunit [K03601; EC 3.1.11.6]
  ZMO0856: exodeoxyribonuclease VII, small subunit [K03602; EC 3.1.11.6]
  ZMO1231: single-stranded-DNA-specific exonuclease RecJ [K07462; EC 3.1.-.-]
  ZMO1542: single-strand binding protein [K03111]
  ZMO1538: DNA polymerase III, alpha subunit [K02337; EC 2.7.7.7]
  ZMO0980: DNA polymerase III, beta subunit [K02338; EC 2.7.7.7]
  ZMO0861: DNA polymerase III, subunits gamma and tau [K02343; EC 2.7.7.7]
  ZMO1433: DNA polymerase III, delta subunit [K02340; EC 2.7.7.7]
  ZMO1091: DNA polymerase III, delta prime subunit [K02341; EC 2.7.7.7]
  ZMO0039: DNA polymerase III, epsilon subunit [K02342; EC 2.7.7.7]
  ZMO1308: DNA polymerase III chi subunit HolC [K02339; EC 2.7.7.7]
  ZMO0364: DNA ligase, NAD-dependent [K01972; EC 6.5.1.2]
